One subsystem of ModelinRefCondition_4mop_c (bgoli/cbmpy-dev), a genome-scale metabolic model of an organism or community that the file does not name: 10 reactions.
The model file names no subsystems; reactions are grouped by the subsystem or pathway that their identifiers have in BiGG, VMH, KEGG or MetaCyc, so a group may be only a fragment of its pathway.

1. Imidazole acetaldeyde dehydrogenase, EC 1.2.1.3
   Nicotinamide adenine dinucleotide + H2O + Imidazole-4-acetaldehyde => 2 H+ + Nicotinamide adenine dinucleotide - reduced + Imidazole-4-acetate  (cytosol)

2. phosphoribosylpyrophosphate synthetase, EC 2.7.6.1
   ATP + alpha-D-Ribose 5-phosphate <=> H+ + AMP + 5-Phospho-alpha-D-ribose 1-diphosphate  (cytosol)

3. ATP phosphoribosyltransferase, EC 2.4.2.17
   ATP + 5-Phospho-alpha-D-ribose 1-diphosphate => Diphosphate + 1-(5-Phosphoribosyl)-ATP  (cytosol)

4. phosphoribosyl-ATP pyrophosphatase, EC 3.6.1.31
   H2O + 1-(5-Phosphoribosyl)-ATP => H+ + Diphosphate + 1-(5-Phosphoribosyl)-AMP  (cytosol)

5. phosphoribosyl-AMP cyclohydrolase, EC 3.5.4.19
   H2O + 1-(5-Phosphoribosyl)-AMP => 1-(5-Phosphoribosyl)-5-[(5-phosphoribosylamino)methylideneamino]imidazole-4-carboxamide  (cytosol)

6. Imidazole-glycerol-3-phosphate synthase, EC 2.4.2.-, 4.1.3.-, 4.3.2.
   L-Glutamine + 5-[(5-phospho-1-deoxyribulos-1-ylamino)methylideneamino]-1-(5-phosphoribosyl)imidazole-4-carboxamide => H+ + L-Glutamate + 5-Amino-1-(5-Phospho-D-ribosyl)imidazole-4-carboxamide + D-erythro-1-(Imidazol-4-yl)glycerol 3-phosphate  (cytosol)

7. imidazoleglycerol-phosphate dehydratase, EC 4.2.1.19
   D-erythro-1-(Imidazol-4-yl)glycerol 3-phosphate => H2O + 3-(Imidazol-4-yl)-2-oxopropyl phosphate  (cytosol)

8. histidinol-phosphate transaminase, EC 2.6.1.9
   L-Glutamate + 3-(Imidazol-4-yl)-2-oxopropyl phosphate => 2-Oxoglutarate + L-Histidinol phosphate  (cytosol)

9. histidinol-phosphatase, EC 3.1.3.15
   H2O + L-Histidinol phosphate => Phosphate + L-Histidinol  (cytosol)

10. histidinol dehydrogenase, EC 1.1.1.23
   2 Nicotinamide adenine dinucleotide + H2O + L-Histidinol => 3 H+ + 2 Nicotinamide adenine dinucleotide - reduced + L-Histidine  (cytosol)

Subsystem: Histidine metabolism